AGORA2 Escherichia coli 88 1042, a genome-scale metabolic model of Escherichia coli 88 1042: subsystems with one or two reactions

- 1-Hydroxy-2-naphthoate + 2 proton + Nicotinamide adenine dinucleotide - reduced + O2 -> 1,2-Naphthalenediol + Carbon dioxide + Water + Nicotinamide adenine dinucleotide in the cytosol. Salicylate hydroxylase (EC 1.14.13.1), encoded by WP_000170147.1.
- proton + Nicotinamide adenine dinucleotide - reduced + O2 + Salicylic acid, o-Hydroxybenzoic acid -> Catechol + Carbon dioxide + Water + Nicotinamide adenine dinucleotide in the cytosol. salicylate,NADH:oxygen oxidoreductase (1-hydroxylating, decarboxylating) (EC 1.14.13.1), encoded by WP_000170147.1.
Subsystem: Polycyclic aromatic hydrocarbon degradation

- ATP + Dimethylallyl diphosphate + proton <-> Isopentenyladenosine-5-triphosphate + Diphosphate in the cytosol. 2-Isopentenyl-diphosphate:ATP delta2-isopentenyltransferase, encoded by EC881042_RS05760 or WP_000764731.1.
- ADP + Dimethylallyl diphosphate + proton <-> Isopnetenyladenosine-5-diphosphate + Diphosphate in the cytosol. 2-Isopentenyl-diphosphate:ADP delta2-isopentenyltransferase, encoded by EC881042_RS05760 or WP_000764731.1.
Subsystem: Zeatin biosynthesis

- (Hydroxymethylphenyl)succinyl-CoA + Nicotinamide adenine dinucleotide <-> Benzoylsuccinyl-CoA + proton + Nicotinamide adenine dinucleotide - reduced in the cytosol. (3S)-3-Hydroxyacyl-CoA:NAD+ oxidoreductase, encoded by EC881042_RS02265 or EC881042_RS09950.
- 4-Methylmuconolactone <-> 3-Methylmuconolactone in the cytosol. 4-Carboxymethyl-4-methylbut-2-en-1,4-olide methylmutase, encoded by WP_001295318.1.
Subsystem: Toluene degradation

- 3-hydroxypropanoyl-CoA(4-) <-> Water + acryloyl-CoA(4-) in the cytosol. 3-Hydroxypropionyl-CoA hydro-lyase, encoded by (EC881042_RS09950 or EC881042_RS02265) or (WP_001069467.1 or EC881042_RS12700).
Subsystem: Carbon fixation pathways in prokaryotes

- 2-Aminobut-2-enoate + Water <-> 2-Oxobutanoate + Ammonium in the cytosol. 2-Aminobut-2-enoate aminohydrolase (spontaneous), encoded by EC881042_RS12265.
Subsystem: Glycine, serine and threonine metabolism

- Biuret + Water <-> Allophanate + Ammonium in the cytosol. biuret amidohydrolase, encoded by EC881042_RS05310 or WP_000114984.1.
- Biuret + Water + proton <-> Carbon dioxide + Ammonium + Urea in the cytosol. Biuret amidohydrolase, encoded by WP_000114984.1 or EC881042_RS05310.
Subsystem: Atrazine degradation

- Benzamide [extracellular space] <-> Benzamide [periplasm]. Benzamide diffusion extracellular to periplasm, no gene assigned.
Subsystem: Transport, extracellular

- (3S)-Citryl-CoA <-> Acetyl-CoA + proton + Oxaloacetate in the cytosol. (3S)-citryl-CoA oxaloacetate-lyase (acetyl-CoA-forming), encoded by EC881042_RS17385 or WP_000478717.1.
Subsystem: C5-branched dibasic acid metabolism

- 2 Ferrocytochrome C + Hydrogen peroxide + 2 proton -> 2 Ferricytochrome c + 2 Water in the cytosol. Cytochrome c peroxidase (EC 1.11.1.5), encoded by WP_000784815.1.
- Water + Diphosphate -> proton + 2 hydrogenphosphate in the cytosol. Inorganic Diphosphatase (EC 3.6.1.1), encoded by WP_000055075.1 or EC881042_RS00540.
Subsystem: Oxidative phosphorylation

- 25(S)-trihydroxycoprostanoyl-CoA + Nicotinamide adenine dinucleotide <-> 3a,7a-Dihydroxy-5b-24-oxocholestanoyl-CoA + proton + Nicotinamide adenine dinucleotide - reduced in the cytosol. 3alpha,7alpha,24-trihydroxy-5beta-cholestanoyl-CoA oxidoreductase (NAD), encoded by EC881042_RS02265 or EC881042_RS09950.
- 11-deoxycorticosterone <-> 20-Hydroxy-3-oxopregn-4-en-21-al in the cytosol. 11-Deoxycorticosterone ketol-isomerase, encoded by EC881042_RS07645 or WP_001033899.1.
Subsystem: Steroid metabolism

- Water + Isochorismate -> 2,3-Dihydro-2,3-dihydroxybenzoate + Pyruvate in the cytosol. isochorismatase (EC 3.3.2.1), encoded by EC881042_RS20965 or WP_000891621.1.
- 2,3-Dihydro-2,3-dihydroxybenzoate + Nicotinamide adenine dinucleotide <-> 2,3-Dihydroxybenzoate + proton + Nicotinamide adenine dinucleotide - reduced in the cytosol. 2,3-dihydro-2,3-dihydroxybenzoate dehydrogenase (EC 1.3.1.28), encoded by EC881042_RS20960.
Subsystem: Biosynthesis of siderophore group nonribosomal peptides

- CDP-4-dehydro-3-6-dideoxy-D-glucose + Water + Nicotinamide adenine dinucleotide <-> CDP-4-dehydro-6-deoxy-D-glucose + proton + Nicotinamide adenine dinucleotide - reduced in the cytosol. CDP-4-dehydro-3,6-dideoxy-D-glucose:NAD+ 3-oxydoreductase, encoded by WP_000667043.1 or WP_000643341.1.
- CDP-4-dehydro-3-6-dideoxy-D-glucose + Water + Nicotinamide adenine dinucleotide phosphate <-> CDP-4-dehydro-6-deoxy-D-glucose + proton + Nicotinamide adenine dinucleotide phosphate - reduced in the cytosol. CDP-4-dehydro-3,6-dideoxy-D-glucose:NADP+ 3-oxydoreductase, encoded by WP_000643341.1 or WP_000667043.1.
Subsystem: Polyketide sugar unit biosynthesis

- 2,3-Dimethylmalate <-> Propionate + Pyruvate in the cytosol. 2,3-Dimethylmalate pyruvate-lyase, encoded by WP_000640002.1.
Subsystem: Nicotine degradation

- 2-Oxoglutarate + Gibberellin A9 + O2 <-> Carbon dioxide + Gibberellin A4 + Succinate in the cytosol. (Gibberellin-9),2-oxoglutarate:oxygen oxidoreductase (3beta-hydroxylating), encoded by WP_000004024.1.
- 2-Oxoglutarate + Gibberellin 20 + O2 -> Carbon dioxide + Gibberellin 1 + Succinate in the cytosol. (Gibberellin-20),2-oxoglutarate:oxygen oxidoreductase (3beta-hydroxylating), encoded by WP_000004024.1.
Subsystem: Diterpenoid biosynthesis

- Water + Lactulose -> D-Fructose + D-Galactose in the cytosol. B-galactosidase (Lactulose), encoded by 1005398.3.3901_12.peg or 1005398.3.529_12.peg.
Subsystem: Heparan sulfate degradation

- L-Glutamyl-tRNA(Glu) + proton + Nicotinamide adenine dinucleotide phosphate - reduced -> L-Glutamate 1-semialdehyde + Nicotinamide adenine dinucleotide phosphate + tRNA (Glu) in the cytosol. glutamyl-tRNA reductase (EC 1.2.1.70), encoded by EC881042_RS16355 or WP_001299679.1.
- ATP + L-glutamate + tRNA (Glu) -> AMP + L-Glutamyl-tRNA(Glu) + Diphosphate in the cytosol. Glutamyl-tRNA synthetase (EC 6.1.1.17), encoded by EC881042_RS09460.
Subsystem: tRNA Charging

- gibberellin A1(1-) + Water -> GA2 + D-Galactose in the cytosol. Beta-Galactosidase (EC 3.2.1.23), encoded by EC881042_RS22195 or WP_000177948.1.
Subsystem: Glycosphingolipid metabolism

- 5(S)-HPETE(1-) + 2 Reduced glutathione -> 5(S)-HETE + Oxidized glutathione + Water in the cytosol. Glutathione Peroxidase (EC 1.11.1.9), encoded by WP_001154193.1 or EC881042_RS13410.
Subsystem: Arachidonic acid metabolism

- 3a,7a-Dihydroxy-5b-24-oxocholestanoyl-CoA + Coenzyme A -> chenodeoxycholoyl coenzyme a + Propanoyl-CoA in the cytosol. Propanoyl Coenzyme A C-Acyltransferase cytosolic, encoded by WP_001301800.1 or EC881042_RS22205.
- Nicotinamide adenine dinucleotide + 5beta-cholestane-3alpha,7alpha,26-triol <-> proton + Nicotinamide adenine dinucleotide - reduced + 3alpha,7alpha-dihydroxy-5beta-cholestan-26-al in the cytosol. Alcohol Dehydrogenase Bile Acid Biosynthesis, encoded by EC881042_RS16210 or EC881042_RS14730 or EC881042_RS00370 or EC881042_RS22280 or EC881042_RS03710.
Subsystem: Bile acid synthesis

- Protein serine <-> [Protein]-D-serine in the cytosol. [Protein]-L-serine epimerase, encoded by WP_000201819.1 or EC881042_RS01640.
- ATP + Protein histidine -> ADP + proton + Protein N-pros-phosphohistidine in the cytosol. ATP:protein-L-histidine N(pi)-phosphotransferase, encoded by EC881042_RS06065 or WP_000095707.1 or EC881042_RS10165.
Subsystem: Histone phosphorylation

- cis-2-Methyl-5-isopropylhexa-2,5-dienal + Water + Nicotinamide adenine dinucleotide <-> cis-2-Methyl-5-isopropylhexa-2,5-dienoic acid + 2 proton + Nicotinamide adenine dinucleotide - reduced in the cytosol. cis-2-Methyl-5-isopropylhexa-2,5-dienal dehydrogenase, encoded by WP_000799956.1 or EC881042_RS04675.
- Water + Nicotinamide adenine dinucleotide + trans-2-Methyl-5-isopropylhexa-2,5-dienal <-> 2 proton + Nicotinamide adenine dinucleotide - reduced + trans-2-Methyl-5-isopropylhexa-2,5-dienoic acid in the cytosol. trans-2-Methyl-5-isopropylhexa-2,5-dienal dehydrogenase, encoded by WP_000799956.1 or EC881042_RS04675.
Subsystem: Limonene and pinene degradation

- Ornithine <-> D-ornithinium(1+) in the cytosol. Ornithine racemase, encoded by EC881042_RS02265 or EC881042_RS09950.
Subsystem: D-Arginine and D-ornithine metabolism

- (Z)-Phenylacetaldehyde oxime <-> Benzyl cyanide + Water in the cytosol. (Z)-phenylacetaldehyde-oxime hydro-lyase, encoded by EC881042_RS16475 or EC881042_RS01225.
Subsystem: Cyanoamino acid metabolism

- Water + pantetheine -> cysteaminium + (R)-Pantothenate in the cytosol. (R)-Pantetheine Amidohydrolase (EC 3.5.1.92), encoded by WP_000368529.1 or EC881042_RS13250.
- N-[(R)-pantothenoyl]-L-cysteinate + ATP <-> N-((R)-4-Phosphopantothenoyl)-L-cysteine + ADP + proton in the cytosol. ATP:Pantothenate 4-Phosphotransferase (EC 2.7.1.33), encoded by EC881042_RS01625.
Subsystem: CoA catabolism

- ATP + Lipoate <-> lipoyl-AMP(1-) + Diphosphate in the cytosol. RE1944 (EC 2.3.1.65), encoded by EC881042_RS30615.
Subsystem: Lipoate metabolism

- 1,2-Dehydroreticulinium + Nicotinamide adenine dinucleotide phosphate - reduced <-> Nicotinamide adenine dinucleotide phosphate + (R)-Reticuline in the cytosol. (R)-reticuline:NADP+ oxidoreductase, encoded by EC881042_RS04145 or WP_001143832.1.
- S-Adenosyl-L-methionine + Phospholipid olefinic fatty acid <-> S-Adenosyl-L-homocysteine + proton + Phospholipid methylene fatty acid in the cytosol. S-Adenosyl-L-methionine:unsaturated-phospholipid methyltransferase, encoded by EC881042_RS02320.
Subsystem: Isoquinoline alkaloid biosynthesis

- Water + Sedoheptulose 1,7-bisphosphate -> hydrogenphosphate + Sedoheptulose 7-phosphate in the cytosol. Sedoheptulose 1,7-bisphosphate 1-phosphohydrolase, encoded by EC881042_RS11610.
Subsystem: Carbon fixation in photosynthetic organisms

- Water + Se-Adenosylselenohomocysteine -> Adenosine + Selenohomocysteine in the cytosol. Se-Adenosylselenohomocysteine Hydrolase (EC 3.3.1.1), encoded by WP_000891621.1.
- ATP + Water + Selenide -> AMP + hydrogenphosphate + Selenophosphate in the cytosol. Selenophosphate Synthase (EC 2.7.9.3), encoded by EC881042_RS13150 or (WP_001302096.1 or WP_000371930.1).
Subsystem: Selenoamino acid metabolism